Lactobacillus reuteri DSM 20016 (Tjmoutinho/Lactobacillus): Fructose and mannose metabolism
Organism: Limosilactobacillus reuteri subsp. reuteri JCM 1112 = DSM 20016
7 reactions and 7 genes.
The model file names no subsystems; reactions are grouped by the subsystem or pathway that their identifiers have in BiGG, VMH, KEGG or MetaCyc, so a group may be only a fragment of its pathway.

1. D-Glucitol:NAD+ 2-oxidoreductase (rxn00634_c), EC 1.1.1.124, 1.1.1.138, 1.1.1.14
   NAD + Sorbitol ⇌ NADH + H+ + D-Fructose  (cytosol)
   Genes: 557436_._4_._peg_._1880

2. ATP:D-fructose 1-phosphotransferase (rxn00627_c), EC 2.7.1.3
   ATP + D-Fructose ⇌ ADP + H+ + D-fructose-1-phosphate  (cytosol)
   Genes: 557436_._4_._peg_._1637

3. ATP:D-fructose-1-phosphate 6-phosphotransferase (rxn01492_c), EC 2.7.1.56
   ATP + D-fructose-1-phosphate ⇌ ADP + H+ + D-fructose-1,6-bisphosphate  (cytosol)
   Genes: 557436_._4_._peg_._1794

4. D-Fructose 1-phosphate D-glyceraldehyde-3-phosphate-lyase (rxn01870_c), EC 4.1.2.13
   D-fructose-1-phosphate ⇌ Glycerone-phosphate + D-Glyceraldehyde  (cytosol)
   Genes: 557436_._4_._peg_._247

5. L-Rhamnulose-1-phosphate lactaldehyde-lyase (rxn01621_c), EC 4.1.2.19
   L-Rhamnulose 1-phosphate ⇌ Glycerone-phosphate + L-Lactaldehyde  (cytosol)
   Genes: 557436_._4_._peg_._1704

6. ATP:D-glyceraldehyde 3-phosphotransferase (rxn00780_c), EC 2.7.1.28
   ATP + D-Glyceraldehyde ⇌ ADP + H+ + Glyceraldehyde3-phosphate  (cytosol)
   Genes: 557436_._4_._peg_._637

7. D-Mannose 6-phosphate 1,6-phosphomutase (rxn01329_c), EC 5.4.2.8
   D-mannose-6-phosphate ⇌ D-Mannose1-phosphate  (cytosol)
   Genes: 557436_._4_._peg_._390

Genes: 557436_._4_._peg_._637, 557436_._4_._peg_._1794, 557436_._4_._peg_._1637, 557436_._4_._peg_._247, 557436_._4_._peg_._1880, 557436_._4_._peg_._1704, 557436_._4_._peg_._390